One subsystem of AGORA2 Enterococcus faecium E2039, a genome-scale metabolic model of Enterococcus faecium E2039, version 2.01: 13 reactions and 14 genes.

1. 5-deoxyadenosine nuclosidase
   5-Deoxyadenosine + H2O => 5-deoxyribose + Adenine  (cytosol)

2. Agmantine deiminase, EC 3.5.3.12
   agmatinium(2+) + H2O => N-Carbamoylputrescine + Ammonium  (cytosol)
   Genes: OKA_RS18445

3. Arginine deiminase, EC 3.5.3.6
   L-arginine + H2O => L-citrulline + Ammonium  (cytosol)
   Genes: OKA_RS07920

4. Carbamate kinase, EC 2.7.2.2
   ATP + CO2 + Ammonium <=> ADP + Carbamoyl phosphate + 2 H+  (cytosol)
   Genes: OKA_RS07930

5. L-Erythro-4-Hydroxyglutamate:2-Oxoglutarate Aminotransferase, EC 2.6.1.1
   2-Oxoglutarate + erythro-4-hydroxy-L-glutamate(1-) => 4-hydroxy-2-oxoglutarate(2-) + L-glutamate  (cytosol)
   Genes: OKA_RS15030 or OKA_RS06745 or OKA_RS14135

6. 2-dehydro-3-deoxy-phosphogluconate aldolase, EC 4.1.2.14
   4-hydroxy-2-oxoglutarate(2-) <=> glyoxylate + Pyruvate  (cytosol)
   Genes: OKA_RS12500 and OKA_RS12500

7. glutamate 5-kinase, EC 2.7.2.11
   ATP + L-glutamate => ADP + L-Glutamate 5-phosphate  (cytosol)
   Genes: 1138917.3.2738.peg

8. Glutamate-5-semialdehyde dehydrogenase, reversible, EC 1.2.1.41
   L-Glutamate 5-phosphate + H+ + NADPH <=> L-Glutamate 5-semialdehyde + NADP+ + phosphate  (cytosol)
   Genes: 1138917.3.2739.peg

9. ornithine transacetylase, EC 2.3.1.35
   N(2)-acetyl-L-ornithine + L-glutamate <=> N-acetyl-L-glutamate(2-) + Ornithine  (cytosol)
   Genes: 1138917.3.1509_17.peg or 1138917.3.1511_17.peg

10. ornithine cyclodeaminase, EC 4.3.1.12
   Ornithine => Ammonium + L-proline  (cytosol)
   Genes: 1138917.3.1535.peg

11. L-ProlineNADP+ 5-oxidoreductase, EC 1.5.1.2
   NADP+ + L-proline <=> 1-Pyrroline-5-carboxylate + 2 H+ + NADPH  (cytosol)
   Genes: OKA_RS19760

12. L-ProlineNAD+ 5-Oxidoreductase, EC 1.5.1.2, 1.5.99.8
   NAD+ + L-proline => 1-Pyrroline-5-carboxylate + 2 H+ + NADH  (cytosol)
   Genes: OKA_RS19760

13. methylthioadenosine nucleosidase, EC 3.2.2.16
   5-Methylthioadenosine + H2O => 5-Methylthio-D-ribose + Adenine  (cytosol)
   Genes: OKA_RS15125 and OKA_RS15125

Genes: OKA_RS18445, OKA_RS07920, OKA_RS07930, OKA_RS12500, OKA_RS15030, OKA_RS06745, OKA_RS14135, 1138917.3.2739.peg, 1138917.3.2738.peg, OKA_RS15125, 1138917.3.1535.peg, 1138917.3.1509_17.peg, 1138917.3.1511_17.peg, OKA_RS19760

Subsystem: Arginine and proline metabolism